AGORA2 Escherichia coli P0305260 5: Fatty acid synthesis
Organism: Escherichia coli P0305260 5
127 reactions and 10 genes.

1. 2-methylpropionyl-ACPmalonyl-[acyl-carrier-protein] C-acyltransferase (decarboxylating) (3OAS2M3), EC 2.3.1.41
   2-methylpropionyl-ACP,isobutyryl-ACP + H+ + Malonyl-[acyl-carrier protein] -> 4-methyl-3-oxo-pentanoyl-ACP + acyl carrier protein + CO2  (cytosol)
   Genes: ECP03052605_RS06365 and ECP03052605_RS06385

2. 4-methyl-3-oxo-pentanoyl-ACPNADP+ oxidoreductase (3OAR4M5), EC 1.1.1.100
   4-methyl-3-oxo-pentanoyl-ACP + H+ + NADPH <-> 4-methyl-3-hydroxy-pentanoyl-ACP + NADP+  (cytosol)
   Genes: ECP03052605_RS22610 or ECP03052605_RS06375

3. 3-methylbutanoyl-ACPmalonyl-[acyl-carrier-protein] C-acyltransferase (decarboxylating) (3OAS3M4), EC 2.3.1.41
   3-methylbutanoyl-ACP,isovaleryl-ACP + H+ + Malonyl-[acyl-carrier protein] -> 5-methyl-3-oxo-hexanoyl-ACP + acyl carrier protein + CO2  (cytosol)
   Genes: ECP03052605_RS06385 and ECP03052605_RS06365

4. 5-methyl-3-oxo-hexanoyl-ACPNADP+ oxidoreductase (3OAR5M6), EC 1.1.1.100
   5-methyl-3-oxo-hexanoyl-ACP + H+ + NADPH <-> 5-methyl-3-hydroxy-hexanoyl-ACP + NADP+  (cytosol)
   Genes: ECP03052605_RS06375 or ECP03052605_RS22610

5. 5-methyl-3-hydroxy-hexanoyl-ACP hydro-lyase (3HAD5M6), EC 4.2.1.59
   5-methyl-3-hydroxy-hexanoyl-ACP -> 5-methyl-trans-hex-2-enoyl-ACP + H2O  (cytosol)

6. 5-methyl-trans-hex-2-enoyl-ACPNAD+ oxidoreductase (A-specific) (EAR5M6x), EC 1.3.1.9
   5-methyl-trans-hex-2-enoyl-ACP + H+ + NADH -> 5-methyl-hexanoyl-ACP + NAD+  (cytosol)
   Genes: ECP03052605_RS07360

7. 5-methyl-hexanoyl-ACPmalonyl-[acyl-carrier-protein] C-acyltransferase (decarboxylating) (3OAS5M6), EC 2.3.1.41
   5-methyl-hexanoyl-ACP + H+ + Malonyl-[acyl-carrier protein] -> 7-methyl-3-oxo-octanoyl-ACP + acyl carrier protein + CO2  (cytosol)
   Genes: ECP03052605_RS06365 and ECP03052605_RS06385

8. 7-methyl-3-oxo-octanoyl-ACPNADP+ oxidoreductase (3OAR7M8), EC 1.1.1.100
   7-methyl-3-oxo-octanoyl-ACP + H+ + NADPH <-> 7-methyl-3-hydroxy-octanoyl-ACP + NADP+  (cytosol)
   Genes: ECP03052605_RS22610 or ECP03052605_RS06375

9. 7-methyl-3-hydroxy-octanoyl-ACP hydro-lyase (3HAD7M8), EC 4.2.1.59
   7-methyl-3-hydroxy-octanoyl-ACP -> 7-methyl-trans-oct-2-enoyl-ACP + H2O  (cytosol)

10. 7-methyl-trans-oct-2-enoyl-ACPNAD+ oxidoreductase (A-specific) (EAR7M8x), EC 1.3.1.9
   7-methyl-trans-oct-2-enoyl-ACP + H+ + NADH -> 7-methyl-octanoyl-ACP + NAD+  (cytosol)
   Genes: ECP03052605_RS07360

11. 7-methyl-octanoyl-ACPmalonyl-[acyl-carrier-protein] C-acyltransferase (decarboxylating) (3OAS7M8), EC 2.3.1.41
   7-methyl-octanoyl-ACP + H+ + Malonyl-[acyl-carrier protein] -> 9-methyl-3-oxo-decanoyl-ACP + acyl carrier protein + CO2  (cytosol)
   Genes: ECP03052605_RS06365 and ECP03052605_RS06385

12. 9-methyl-3-oxo-decanoyl-ACPNADP+ oxidoreductase (3OAR9M10), EC 1.1.1.100
   9-methyl-3-oxo-decanoyl-ACP + H+ + NADPH <-> 9-methyl-3-hydroxy-decanoyl-ACP + NADP+  (cytosol)
   Genes: ECP03052605_RS06375 or ECP03052605_RS22610

13. 9-methyl-3-hydroxy-decanoyl-ACP hydro-lyase (3HAD9M10), EC 4.2.1.59
   9-methyl-3-hydroxy-decanoyl-ACP -> 9-methyl-trans-dec-2-enoyl-ACP + H2O  (cytosol)

14. 9-methyl-trans-dec-2-enoyl-ACPNAD+ oxidoreductase (A-specific) (EAR9M10x), EC 1.3.1.9
   9-methyl-trans-dec-2-enoyl-ACP + H+ + NADH -> 9-methyl-decanoyl-ACP + NAD+  (cytosol)
   Genes: ECP03052605_RS07360

15. 9-methyl-decanoyl-ACPmalonyl-[acyl-carrier-protein] C-acyltransferase (decarboxylating) (3OAS9M10), EC 2.3.1.41
   9-methyl-decanoyl-ACP + H+ + Malonyl-[acyl-carrier protein] -> 11-methyl-3-oxo-dodecanoyl-ACP + acyl carrier protein + CO2  (cytosol)
   Genes: ECP03052605_RS06385 and ECP03052605_RS06365

16. 11-methyl-3-oxo-dodecanoyl-ACPNADP+ oxidoreductase (3OAR11M12), EC 1.1.1.100
   11-methyl-3-oxo-dodecanoyl-ACP + H+ + NADPH <-> 11-methyl-3-hydroxy-dodecanoyl-ACP + NADP+  (cytosol)
   Genes: ECP03052605_RS06375 or ECP03052605_RS22610

17. 11-methyl-3-hydroxy-dodecanoyl-ACP hydro-lyase (3HAD11M12), EC 4.2.1.59
   11-methyl-3-hydroxy-dodecanoyl-ACP -> 11-methyl-trans-dodec-2-enoyl-ACP + H2O  (cytosol)

18. 11-methyl-trans-dodec-2-enoyl-ACPNAD+ oxidoreductase (A-specific) (EAR11M12x), EC 1.3.1.9
   11-methyl-trans-dodec-2-enoyl-ACP + H+ + NADH -> 11-methyl-dodecanoyl-ACP + NAD+  (cytosol)
   Genes: ECP03052605_RS07360

19. 11-methyl-dodecanoyl-ACPmalonyl-[acyl-carrier-protein] C-acyltransferase (decarboxylating) (3OAS11M12), EC 2.3.1.41
   11-methyl-dodecanoyl-ACP + H+ + Malonyl-[acyl-carrier protein] -> 13-methyl-3-oxo-tetra-decanoyl-ACP + acyl carrier protein + CO2  (cytosol)
   Genes: ECP03052605_RS06385 and ECP03052605_RS06365

20. 13-methyl-3-oxo-tetra-decanoyl-ACPNADP+ oxidoreductase (3OAR13M14), EC 1.1.1.100
   13-methyl-3-oxo-tetra-decanoyl-ACP + H+ + NADPH <-> 13-methyl-3-hydroxy-tetra-decanoyl-ACP + NADP+  (cytosol)
   Genes: ECP03052605_RS06375 or ECP03052605_RS22610

21. 13-methyl-3-hydroxy-tetra-decanoyl-ACP hydro-lyase (3HAD13M14), EC 4.2.1.59
   13-methyl-3-hydroxy-tetra-decanoyl-ACP -> 13-methyl-trans-tetra-dec-2-enoyl-ACP + H2O  (cytosol)

22. 13-methyl-trans-tetra-dec-2-enoyl-ACPNAD+ oxidoreductase (A-specific) (EAR13M14x), EC 1.3.1.9
   13-methyl-trans-tetra-dec-2-enoyl-ACP + H+ + NADH -> 13-methyl-tetra-decanoyl-ACP + NAD+  (cytosol)
   Genes: ECP03052605_RS07360

23. 13-methyl-tetra-decanoyl-ACPmalonyl-[acyl-carrier-protein] C-acyltransferase (decarboxylating) (3OAS13M14), EC 2.3.1.41
   13-methyl-tetra-decanoyl-ACP + H+ + Malonyl-[acyl-carrier protein] -> 15-methyl-3-oxo-hexa-decanoyl-ACP + acyl carrier protein + CO2  (cytosol)
   Genes: ECP03052605_RS06385 and ECP03052605_RS06365

24. 15-methyl-3-oxo-hexa-decanoyl-ACPNADP+ oxidoreductase (3OAR15M16), EC 1.1.1.100
   15-methyl-3-oxo-hexa-decanoyl-ACP + H+ + NADPH <-> 15-methyl-3-hydroxy-hexa-decanoyl-ACP + NADP+  (cytosol)
   Genes: ECP03052605_RS06375 or ECP03052605_RS22610

25. 15-methyl-3-hydroxy-hexa-decanoyl-ACP hydro-lyase (3HAD15M16), EC 4.2.1.59
   15-methyl-3-hydroxy-hexa-decanoyl-ACP -> 15-methyl-trans-hexa-dec-2-enoyl-ACP + H2O  (cytosol)

26. 15-methyl-trans-hexa-dec-2-enoyl-ACPNAD+ oxidoreductase (A-specific) (EAR15M16x), EC 1.3.1.9
   15-methyl-trans-hexa-dec-2-enoyl-ACP + H+ + NADH -> 15-methyl-hexa-decanoyl-ACP + NAD+  (cytosol)
   Genes: ECP03052605_RS07360

27. 4-methyl-3-oxo-hexanoyl-ACPmalonyl-[acyl-carrier-protein] C-acyltransferase (decarboxylating) (3OAS4M3O6), EC 2.3.1.41
   2-methylbutanoyl-ACP,2-methylbutyryl-ACP + H+ + Malonyl-[acyl-carrier protein] -> 4-methyl-3-oxo-hexanoyl-ACP + acyl carrier protein + CO2  (cytosol)
   Genes: ECP03052605_RS06365 and ECP03052605_RS06385

28. 4-methyl-3-oxo-hexanoyl-ACPNADP+ oxidoreductase (3OAR4M6), EC 1.1.1.100
   4-methyl-3-oxo-hexanoyl-ACP + H+ + NADPH <-> 4-methyl-3-hydroxy-hexanoyl-ACP + NADP+  (cytosol)
   Genes: ECP03052605_RS22610 or ECP03052605_RS06375

29. 4-methyl-3-hydroxy-hexanoyl-ACP hydro-lyase (3HAD4M6), EC 4.2.1.59
   4-methyl-3-hydroxy-hexanoyl-ACP -> 4-methyl-trans-hex-2-enoyl-ACP + H2O  (cytosol)

30. 4-methyl-trans-hex-2-enoyl-ACPNAD+ oxidoreductase (A-specific) (EAR4M6x), EC 1.3.1.9
   4-methyl-trans-hex-2-enoyl-ACP + H+ + NADH -> 4-methyl-hexanoyl-ACP + NAD+  (cytosol)
   Genes: ECP03052605_RS07360

31. 4-methyl-hexanoyl-ACPmalonyl-[acyl-carrier-protein] C-acyltransferase (decarboxylating) (3OAS4M6), EC 2.3.1.41
   4-methyl-hexanoyl-ACP + H+ + Malonyl-[acyl-carrier protein] -> 6-methyl-3-oxo-octanoyl-ACP + acyl carrier protein + CO2  (cytosol)
   Genes: ECP03052605_RS06365 and ECP03052605_RS06385

32. 6-methyl-3-oxo-octanoyl-ACPNADP+ oxidoreductase (3OAR6M8), EC 1.1.1.100
   6-methyl-3-oxo-octanoyl-ACP + H+ + NADPH <-> 6-methyl-3-hydroxy-octanoyl-ACP + NADP+  (cytosol)
   Genes: ECP03052605_RS06375 or ECP03052605_RS22610

33. 6-methyl-3-hydroxy-octanoyl-ACP hydro-lyase (3HAD6M8), EC 4.2.1.59
   6-methyl-3-hydroxy-octanoyl-ACP -> 6-methyl-trans-oct-2-enoyl-ACP + H2O  (cytosol)

34. 6-methyl-trans-oct-2-enoyl-ACPNAD+ oxidoreductase (A-specific) (EAR6M8x), EC 1.3.1.9
   6-methyl-trans-oct-2-enoyl-ACP + H+ + NADH -> 6-methyl-octanoyl-ACP + NAD+  (cytosol)
   Genes: ECP03052605_RS07360

35. 6-methyl-octanoyl-ACPmalonyl-[acyl-carrier-protein] C-acyltransferase (decarboxylating) (3OAS6M8), EC 2.3.1.41
   6-methyl-octanoyl-ACP + H+ + Malonyl-[acyl-carrier protein] -> 8-methyl-3-oxo-decanoyl-ACP + acyl carrier protein + CO2  (cytosol)
   Genes: ECP03052605_RS06365 and ECP03052605_RS06385

36. 8-methyl-3-oxo-decanoyl-ACPNADP+ oxidoreductase (3OAR8M10), EC 1.1.1.100
   8-methyl-3-oxo-decanoyl-ACP + H+ + NADPH <-> 8-methyl-3-hydroxy-decanoyl-ACP + NADP+  (cytosol)
   Genes: ECP03052605_RS22610 or ECP03052605_RS06375

37. 8-methyl-3-hydroxy-decanoyl-ACP hydro-lyase (3HAD8M10), EC 4.2.1.59
   8-methyl-3-hydroxy-decanoyl-ACP -> 8-methyl-trans-dec-2-enoyl-ACP + H2O  (cytosol)

38. 8-methyl-trans-dec-2-enoyl-ACPNAD+ oxidoreductase (A-specific) (EAR8M10x), EC 1.3.1.9
   8-methyl-trans-dec-2-enoyl-ACP + H+ + NADH -> 8-methyl-decanoyl-ACP + NAD+  (cytosol)
   Genes: ECP03052605_RS07360

39. 8-methyl-decanoyl-ACPmalonyl-[acyl-carrier-protein] C-acyltransferase (decarboxylating) (3OAS8M10), EC 2.3.1.41
   8-methyl-decanoyl-ACP + H+ + Malonyl-[acyl-carrier protein] -> 10-methyl-3-oxo-dodecanoyl-ACP + acyl carrier protein + CO2  (cytosol)
   Genes: ECP03052605_RS06385 and ECP03052605_RS06365

40. 10-methyl-3-oxo-dodecanoyl-ACPNADP+ oxidoreductase (3OAR10M12), EC 1.1.1.100
   10-methyl-3-oxo-dodecanoyl-ACP + H+ + NADPH <-> 10-methyl-3-hydroxy-dodecanoyl-ACP + NADP+  (cytosol)
   Genes: ECP03052605_RS06375 or ECP03052605_RS22610

41. 10-methyl-3-hydroxy-dodecanoyl-ACP hydro-lyase (3HAD10M12), EC 4.2.1.59
   10-methyl-3-hydroxy-dodecanoyl-ACP -> 10-methyl-trans-dodec-2-enoyl-ACP + H2O  (cytosol)

42. 10-methyl-trans-dodec-2-enoyl-ACPNAD+ oxidoreductase (A-specific) (EAR10M12x), EC 1.3.1.9
   10-methyl-trans-dodec-2-enoyl-ACP + H+ + NADH -> 10-methyl-dodecanoyl-ACP + NAD+  (cytosol)
   Genes: ECP03052605_RS07360

43. 10-methyl-dodecanoyl-ACPmalonyl-[acyl-carrier-protein] C-acyltransferase (decarboxylating) (3OAS10M12), EC 2.3.1.41
   10-methyl-dodecanoyl-ACP + H+ + Malonyl-[acyl-carrier protein] -> 12-methyl-3-oxo-tetra-decanoyl-ACP + acyl carrier protein + CO2  (cytosol)
   Genes: ECP03052605_RS06385 and ECP03052605_RS06365

44. 12-methyl-3-oxo-tetra-decanoyl-ACPNADP+ oxidoreductase (3OAR12M14), EC 1.1.1.100
   12-methyl-3-oxo-tetra-decanoyl-ACP + H+ + NADPH <-> 12-methyl-3-hydroxy-tetra-decanoyl-ACP + NADP+  (cytosol)
   Genes: ECP03052605_RS06375 or ECP03052605_RS22610

45. 12-methyl-3-hydroxy-tetra-decanoyl-ACP hydro-lyase (3HAD12M14), EC 4.2.1.59
   12-methyl-3-hydroxy-tetra-decanoyl-ACP -> 12-methyl-trans-tetra-dec-2-enoyl-ACP + H2O  (cytosol)

46. 12-methyl-trans-tetra-dec-2-enoyl-ACPNAD+ oxidoreductase (A-specific) (EAR12M14x), EC 1.3.1.9
   12-methyl-trans-tetra-dec-2-enoyl-ACP + H+ + NADH -> 12-methyl-tetra-decanoyl-ACP + NAD+  (cytosol)
   Genes: ECP03052605_RS07360

47. 12-methyl-tetra-decanoyl-ACPmalonyl-[acyl-carrier-protein] C-acyltransferase (decarboxylating) (3OAS12M14), EC 2.3.1.41
   12-methyl-tetra-decanoyl-ACP + H+ + Malonyl-[acyl-carrier protein] -> 14-methyl-3-oxo-hexa-decanoyl-ACP + acyl carrier protein + CO2  (cytosol)
   Genes: ECP03052605_RS06365 and ECP03052605_RS06385

48. 14-methyl-3-oxo-hexa-decanoyl-ACPNADP+ oxidoreductase (3OAR14M16), EC 1.1.1.100
   14-methyl-3-oxo-hexa-decanoyl-ACP + H+ + NADPH <-> 14-methyl-3-hydroxy-hexa-decanoyl-ACP + NADP+  (cytosol)
   Genes: ECP03052605_RS06375 or ECP03052605_RS22610

49. 14-methyl-3-hydroxy-hexa-decanoyl-ACP hydro-lyase (3HAD14M16), EC 4.2.1.59
   14-methyl-3-hydroxy-hexa-decanoyl-ACP -> 14-methyl-trans-hexa-dec-2-enoyl-ACP + H2O  (cytosol)

50. 14-methyl-trans-hexa-dec-2-enoyl-ACPNAD+ oxidoreductase (A-specific) (EAR14M16x), EC 1.3.1.9
   14-methyl-trans-hexa-dec-2-enoyl-ACP + H+ + NADH -> 14-methyl-hexa-decanoyl-ACP + NAD+  (cytosol)
   Genes: ECP03052605_RS07360

51. 10-methyl-trans-undec-2-enoyl-ACPNAD+ oxidoreductase (A-specific) (EAR10M11x), EC 1.3.1.9
   10-methyl-trans-undec-2-enoyl-ACP + H+ + NADH -> 10-methyl-undecanoyl-ACP + NAD+  (cytosol)
   Genes: ECP03052605_RS07360

52. 10-methyl-undecanoyl-ACPmalonyl-[acyl-carrier-protein] C-acyltransferase (decarboxylating) (3OAS10M11), EC 2.3.1.41
   10-methyl-undecanoyl-ACP + H+ + Malonyl-[acyl-carrier protein] -> 12-methyl-3-oxo-tridecanoyl-ACP + acyl carrier protein + CO2  (cytosol)
   Genes: ECP03052605_RS06385 and ECP03052605_RS06365

53. 12-methyl-3-oxo-tridecanoyl-ACPNADP+ oxidoreductase (3OAR12M13), EC 1.1.1.100
   12-methyl-3-oxo-tridecanoyl-ACP + H+ + NADPH <-> 12-methyl-3-hydroxy-tridecanoyl-ACP + NADP+  (cytosol)
   Genes: ECP03052605_RS22610 or ECP03052605_RS06375

54. 12-methyl-trans-tridec-2-enoyl-ACPNAD+ oxidoreductase (A-specific) (EAR12M13x), EC 1.3.1.9
   12-methyl-trans-tridec-2-enoyl-ACP + H+ + NADH -> 12-methyl-tridecanoyl-ACP + NAD+  (cytosol)
   Genes: ECP03052605_RS07360

55. 12-methyl-tridecanoyl-ACPmalonyl-[acyl-carrier-protein] C-acyltransferase (decarboxylating) (3OAS12M13), EC 2.3.1.41
   12-methyl-tridecanoyl-ACP + H+ + Malonyl-[acyl-carrier protein] -> 14-methyl-3-oxo-pentadecanoyl-ACP + acyl carrier protein + CO2  (cytosol)
   Genes: ECP03052605_RS06385 and ECP03052605_RS06365

56. 14-methyl-3-oxo-pentadecanoyl-ACPNADP+ oxidoreductase (3OAR14M15), EC 1.1.1.100
   14-methyl-3-oxo-pentadecanoyl-ACP + H+ + NADPH <-> 14-methyl-3-hydroxy-pentadecanoyl-ACP + NADP+  (cytosol)
   Genes: ECP03052605_RS06375 or ECP03052605_RS22610

57. 14-methyl-trans-pentadec-2-enoyl-ACPNAD+ oxidoreductase (A-specific) (EAR14M15x), EC 1.3.1.9
   14-methyl-trans-pentadec-2-enoyl-ACP + H+ + NADH -> 14-methyl-pentadecanoyl-ACP + NAD+  (cytosol)
   Genes: ECP03052605_RS07360

58. 4-methyl-trans-pent-2-enoyl-ACPNAD+ oxidoreductase (A-specific) (EAR4M5x), EC 1.3.1.9
   4-methyl-trans-pent-2-enoyl-ACP + H+ + NADH -> 4-methyl-pentanoyl-ACP + NAD+  (cytosol)
   Genes: ECP03052605_RS07360

59. 4-methyl-pentanoyl-ACPmalonyl-[acyl-carrier-protein] C-acyltransferase (decarboxylating) (3OAS4M5), EC 2.3.1.41
   4-methyl-pentanoyl-ACP + H+ + Malonyl-[acyl-carrier protein] -> 6-methyl-3-oxo-heptanoyl-ACP + acyl carrier protein + CO2  (cytosol)
   Genes: ECP03052605_RS06385 and ECP03052605_RS06365

60. 6-methyl-3-oxo-heptanoyl-ACPNADP+ oxidoreductase (3OAR6M7), EC 1.1.1.100
   6-methyl-3-oxo-heptanoyl-ACP + H+ + NADPH <-> 6-methyl-3-hydroxy-heptanoyl-ACP + NADP+  (cytosol)
   Genes: ECP03052605_RS06375 or ECP03052605_RS22610

61. 6-methyl-trans-hept-2-enoyl-ACPNAD+ oxidoreductase (A-specific) (EAR6M7x), EC 1.3.1.9
   6-methyl-trans-hept-2-enoyl-ACP + H+ + NADH -> 6-methyl-heptanoyl-ACP + NAD+  (cytosol)
   Genes: ECP03052605_RS07360

62. 6-methyl-heptanoyl-ACPmalonyl-[acyl-carrier-protein] C-acyltransferase (decarboxylating) (3OAS6M7), EC 2.3.1.41
   6-methyl-heptanoyl-ACP + H+ + Malonyl-[acyl-carrier protein] -> 8-methyl-3-oxo-nonanoyl-ACP + acyl carrier protein + CO2  (cytosol)
   Genes: ECP03052605_RS06385 and ECP03052605_RS06365

63. 8-methyl-3-oxo-nonanoyl-ACPNADP+ oxidoreductase (3OAR8M9), EC 1.1.1.100
   8-methyl-3-oxo-nonanoyl-ACP + H+ + NADPH <-> 8-methyl-3-hydroxy-nonanoyl-ACP + NADP+  (cytosol)
   Genes: ECP03052605_RS06375 or ECP03052605_RS22610

64. 8-methyl-trans-non-2-enoyl-ACPNAD+ oxidoreductase (A-specific) (EAR8M9x), EC 1.3.1.9
   8-methyl-trans-non-2-enoyl-ACP + H+ + NADH -> 8-methyl-nonanoyl-ACP + NAD+  (cytosol)
   Genes: ECP03052605_RS07360

65. 8-methyl-nonanoyl-ACPmalonyl-[acyl-carrier-protein] C-acyltransferase (decarboxylating) (3OAS8M9), EC 2.3.1.41
   8-methyl-nonanoyl-ACP + H+ + Malonyl-[acyl-carrier protein] -> 10-methyl-3-oxo-undecanoyl-ACP + acyl carrier protein + CO2  (cytosol)
   Genes: ECP03052605_RS06385 and ECP03052605_RS06365

66. 10-methyl-3-oxo-undecanoyl-ACPNADP+ oxidoreductase (3OAR10M11), EC 1.1.1.100
   10-methyl-3-oxo-undecanoyl-ACP + H+ + NADPH <-> 10-methyl-3-hydroxy-undecanoyl-ACP + NADP+  (cytosol)
   Genes: ECP03052605_RS22610 or ECP03052605_RS06375

67. 3-hydroxyacyl-CoA dehydratase (3-hydroxyisobutyryl-CoA) (ECOAH12), EC 4.2.1.17
   2-Methylprop-2-enoyl-CoA + H2O -> (S)-3-Hydroxyisobutyryl-CoA  (cytosol)
   Genes: ECP03052605_RS12875 or ECP03052605_RS20645

68. 3-hydroxyacyl-CoA ((R)-3-hydroxybutanoyl-CoA) (ECOAH1R), EC 4.2.1.55
   (R)-3-hydroxybutanoyl-CoA(4-) <-> crotonoyl-CoA(4-) + H2O  (cytosol)
   Genes: ECP03052605_RS22600

69. 3-hydroxyacyl-CoA dehydratase (3-hydroxybutanoyl-CoA) (ECOAH1), EC 4.2.1.17
   (S)-3-hydroxybutanoyl-CoA(4-) <-> crotonoyl-CoA(4-) + H2O  (cytosol)
   Genes: ECP03052605_RS12875 or ECP03052605_RS20645

70. 2-Methylprop-2-enoyl-CoA (2-Methylbut-2-enoyl-CoA) (ECOAH9), EC 4.2.1.17
   2-methylcrotonoyl-CoA(4-) + H2O <-> (2S,3S)-3-hydroxy-2-methylbutanoyl-CoA(4-)  (cytosol)
   Genes: ECP03052605_RS12875 or ECP03052605_RS20645

71. 3-hydroxyacyl-CoA dehydrogenase (2-Methylacetoacetyl-CoA) (HACD9), EC 1.1.1.35
   (2S,3S)-3-hydroxy-2-methylbutanoyl-CoA(4-) + NAD+ <-> 2-methylacetoacetyl-CoA(4-) + H+ + NADH  (cytosol)
   Genes: (ECP03052605_RS20645 or ECP03052605_RS12875) and unknown gene

72. Fatty-Acid- Coenzyme A Ligase (Tetradecanoate) (FACOAL140i), EC 6.2.1.3
   ATP + CoA + tetradecanoate (n-C14:0) -> AMP + Diphosphate + Tetradecanoyl-CoA (n-C14:0CoA)  (cytosol)
   Genes: ECP03052605_RS09870

73. C160 Fatty Acid Activation (FACOAL160i), EC 6.2.1.3
   ATP + CoA + Hexadecanoate (n-C16:0) -> AMP + Palmitoyl-CoA (n-C16:0CoA) + Diphosphate  (cytosol)
   Genes: ECP03052605_RS09870

74. Fatty-Acid- Coenzyme A Ligase (Hexadecenoate) (FACOAL161)
   ATP + CoA + Hexadecenoate (n-C16:1) <-> AMP + Hexadecenoyl-CoA (n-C16:1CoA) + Diphosphate  (cytosol)
   Genes: ECP03052605_RS09870

75. C180 Fatty Acid Activation (FACOAL180i), EC 6.2.1.3
   ATP + CoA + octadecanoate (n-C18:0) -> AMP + Diphosphate + Stearoyl-CoA (n-C18:0CoA)  (cytosol)
   Genes: ECP03052605_RS09870

76. C181 Fatty Acid Activation (FACOAL181i), EC 6.2.1.3
   ATP + CoA + octadecenoate (n-C18:1) -> AMP + Octadecenoyl-CoA (n-C18:1CoA) + Diphosphate  (cytosol)
   Genes: ECP03052605_RS09870

77. fatty-acid--CoA ligase (ANTEISO15) (FACOALAI15), EC 6.2.1.3
   ATP + CoA + Fatty acid (Anteiso-C15:0) <-> fa4coa,Anteiso-C15:0 CoA Anteisopentadecanoyl-CoA + AMP + Diphosphate  (cytosol)
   Genes: ECP03052605_RS09870

78. fatty-acid--CoA ligase (ANTEISO17) (FACOALAI17), EC 6.2.1.3
   ATP + CoA + Fatty acid (Anteiso-C17:0) <-> fa12coa,Anteiso-C17:0 CoA Anteisoheptadecanoyl-CoA + AMP + Diphosphate  (cytosol)
   Genes: ECP03052605_RS09870

79. fatty-acid--CoA ligase (ISO14) (FACOALI14), EC 6.2.1.3
   ATP + CoA + Fatty acid (Iso-C14:0) <-> AMP + fa1coa,Iso-C14:0 CoA Isotetradecanoyl-CoA + Diphosphate  (cytosol)
   Genes: ECP03052605_RS09870

80. fatty-acid--CoA ligase (ISO15) (FACOALI15), EC 6.2.1.3
   ATP + CoA + Fatty acid (Iso-C15:0) <-> AMP + fa3coa,Iso-C15:0 CoA Isopentadecanoyl-CoA + Diphosphate  (cytosol)
   Genes: ECP03052605_RS09870

81. fatty-acid--CoA ligase (ISO16) (FACOALI16), EC 6.2.1.3
   ATP + CoA + Fatty acid (iso-C16:0) <-> AMP + fa6coa,Iso-C16:0 CoA Isohexadecanoyl-CoA + Diphosphate  (cytosol)
   Genes: ECP03052605_RS09870

82. fatty-acid--CoA ligase (ISO17) (FACOALI17), EC 6.2.1.3
   ATP + CoA + Fatty acid (Iso-C17:0) <-> AMP + fa11coa, Iso-C17:0 CoA Isoheptadecanoyl-CoA + Diphosphate  (cytosol)
   Genes: ECP03052605_RS09870

83. 3-hydroxyacyl-CoA dehydrogenase (acetoacetyl-CoA) (HACD1), EC 1.1.1.35
   Acetoacetyl-CoA + H+ + NADH <-> (S)-3-hydroxybutanoyl-CoA(4-) + NAD+  (cytosol)
   Genes: unknown gene and (ECP03052605_RS20645 or ECP03052605_RS12875)

84. 3-hydroxyacyl-CoA dehydrogenase (3-oxohexanoyl-CoA) (HACD2), EC 1.1.1.35
   3-Oxohexanoyl-CoA + H+ + NADH <-> (S)-3-Hydroxyhexanoyl-CoA + NAD+  (cytosol)
   Genes: unknown gene and (ECP03052605_RS20645 or ECP03052605_RS12875)

85. 3-hydroxyacyl-CoA dehydrogenase (3-oxooctanoyl-CoA) (HACD3), EC 1.1.1.35
   3-Oxooctanoyl-CoA + H+ + NADH <-> (S)-3-Hydroxyoctanoyl-CoA + NAD+  (cytosol)
   Genes: unknown gene and (ECP03052605_RS12875 or ECP03052605_RS20645)

86. 3-hydroxyacyl-CoA dehydratase (3-hydroxyoctanoyl-CoA) (ECOAH3), EC 4.2.1.17
   (S)-3-Hydroxyoctanoyl-CoA <-> H2O + trans-Oct-2-enoyl-CoA  (cytosol)
   Genes: ECP03052605_RS20645 or ECP03052605_RS12875

87. 3-hydroxyacyl-CoA dehydrogenase (3-oxodecanoyl-CoA) (HACD4), EC 1.1.1.35
   3-Oxodecanoyl-CoA + H+ + NADH <-> (S)-3-Hydroxydecanoyl-CoA + NAD+  (cytosol)
   Genes: unknown gene and (ECP03052605_RS12875 or ECP03052605_RS20645)

88. 3-hydroxyacyl-CoA dehydratase (3-hydroxydecanoyl-CoA) (ECOAH4), EC 4.2.1.17
   (S)-3-Hydroxydecanoyl-CoA <-> trans-Dec-2-enoyl-CoA + H2O  (cytosol)
   Genes: ECP03052605_RS12875 or ECP03052605_RS20645

89. 3-hydroxyacyl-CoA dehydrogenase (3-oxododecanoyl-CoA) (HACD5), EC 1.1.1.35
   3-Oxododecanoyl-CoA + H+ + NADH <-> (S)-3-Hydroxydodecanoyl-CoA + NAD+  (cytosol)
   Genes: (ECP03052605_RS20645 or ECP03052605_RS12875) and unknown gene

90. 3-hydroxyacyl-CoA dehydratase (3-hydroxydodecanoyl-CoA) (ECOAH5), EC 4.2.1.17
   (S)-3-Hydroxydodecanoyl-CoA <-> trans-Dodec-2-enoyl-CoA + H2O  (cytosol)
   Genes: ECP03052605_RS20645 or ECP03052605_RS12875

91. 3-hydroxyacyl-CoA dehydrogenase (3-oxotetradecanoyl-CoA) (HACD6), EC 1.1.1.35
   3-Oxotetradecanoyl-CoA + H+ + NADH <-> (S)-3-Hydroxytetradecanoyl-CoA + NAD+  (cytosol)
   Genes: (ECP03052605_RS20645 or ECP03052605_RS12875) and unknown gene

92. 3-hydroxyacyl-CoA dehydratase (3-hydroxytetradecanoyl-CoA) (ECOAH6), EC 4.2.1.17
   (S)-3-Hydroxytetradecanoyl-CoA <-> H2O + trans-Tetradec-2-enoyl-CoA  (cytosol)
   Genes: ECP03052605_RS12875 or ECP03052605_RS20645

93. 3-hydroxyacyl-CoA dehydrogenase (3-oxohexadecanoyl-CoA) (HACD7), EC 1.1.1.35
   3-oxopalmitoyl-CoA(4-) + H+ + NADH <-> (S)-3-Hydroxyhexadecanoyl-CoA + NAD+  (cytosol)
   Genes: (ECP03052605_RS20645 or ECP03052605_RS12875) and unknown gene

94. 3-hydroxyacyl-CoA dehydratase (3-hydroxyhexadecanoyl-CoA) (ECOAH7), EC 4.2.1.17
   (S)-3-Hydroxyhexadecanoyl-CoA <-> H2O + trans-Hexadec-2-enoyl-CoA  (cytosol)
   Genes: ECP03052605_RS20645 or ECP03052605_RS12875

95. 3-hydroxyadipyl-CoA dehydrogenase (NADH) (HADPCOADH3), EC 1.1.1.35
   (3S)-3-Hydroxyadipyl-CoA + NAD+ -> H+ + NADH + 3-Oxoadipyl-CoA  (cytosol)
   Genes: unknown gene and (ECP03052605_RS12875 or ECP03052605_RS20645)

96. beta-ketoacyl-ACP synthase (KAS14), EC 2.3.1.41
   Acetyl-ACP + H+ + Malonyl-[acyl-carrier protein] -> acyl carrier protein + Acetoacetyl-ACP + CO2  (cytosol)
   Genes: (ECP03052605_RS06385 and ECP03052605_RS06365) or ECP03052605_RS12780

97. 3-oxoacyl-[acyl-carrier-protein] reductase (n-C4:0) (3OAR40), EC 1.1.1.100
   Acetoacetyl-ACP + H+ + NADPH <-> (3R)-3-Hydroxyacyl-[acyl-carrier protein] + NADP+  (cytosol)
   Genes: ECP03052605_RS06375 or ECP03052605_RS22610

98. 3-hydroxyacyl-[acyl-carrier-protein] dehydratase (n-C4:0) (3HAD40), EC 4.2.1.59
   (3R)-3-Hydroxyacyl-[acyl-carrier protein] -> But-2-enoyl-[acyl-carrier protein] + H2O  (cytosol)

99. enoyl-[acyl-carrier-protein] reductase (NADH) (n-C4:0) (EAR40x), EC 1.3.1.9
   But-2-enoyl-[acyl-carrier protein] + H+ + NADH -> Butyryl-ACP (n-C4:0ACP) + NAD+  (cytosol)
   Genes: ECP03052605_RS07360

100. 3-oxoacyl-[acyl-carrier-protein] synthase (n-C6:0) (3OAS60), EC 2.3.1.41
   Butyryl-ACP (n-C4:0ACP) + H+ + Malonyl-[acyl-carrier protein] -> 3-Oxohexanoyl-[acyl-carrier protein] + acyl carrier protein + CO2  (cytosol)
   Genes: (ECP03052605_RS06385 and ECP03052605_RS06365) or ECP03052605_RS12780

101. 3-oxoacyl-[acyl-carrier-protein] reductase (n-C6:0) (3OAR60), EC 1.1.1.100
   3-Oxohexanoyl-[acyl-carrier protein] + H+ + NADPH <-> (R)-3-Hydroxyhexanoyl-[acyl-carrier protein] + NADP+  (cytosol)
   Genes: ECP03052605_RS22610 or ECP03052605_RS06375

102. 3-hydroxyacyl-[acyl-carrier-protein] dehydratase (n-C6:0) (3HAD60), EC 4.2.1.59
   (R)-3-Hydroxyhexanoyl-[acyl-carrier protein] -> H2O + trans-Hex-2-enoyl-[acyl-carrier protein]  (cytosol)

103. enoyl-[acyl-carrier-protein] reductase (NADH) (n-C6:0) (EAR60x), EC 1.3.1.9
   H+ + NADH + trans-Hex-2-enoyl-[acyl-carrier protein] -> Hexanoyl-ACP (n-C6:0ACP) + NAD+  (cytosol)
   Genes: ECP03052605_RS07360

104. 3-oxoacyl-[acyl-carrier-protein] synthase (n-C8:0) (3OAS80), EC 2.3.1.41
   H+ + Hexanoyl-ACP (n-C6:0ACP) + Malonyl-[acyl-carrier protein] -> 3-Oxooctanoyl-[acyl-carrier protein] + acyl carrier protein + CO2  (cytosol)
   Genes: (ECP03052605_RS06385 and ECP03052605_RS06365) or ECP03052605_RS12780

105. 3-oxoacyl-[acyl-carrier-protein] reductase (n-C8:0) (3OAR80), EC 1.1.1.100
   3-Oxooctanoyl-[acyl-carrier protein] + H+ + NADPH <-> (R)-3-Hydroxyoctanoyl-[acyl-carrier protein] + NADP+  (cytosol)
   Genes: ECP03052605_RS22610 or ECP03052605_RS06375

106. 3-hydroxyacyl-[acyl-carrier-protein] dehydratase (n-C8:0) (3HAD80), EC 4.2.1.59
   (R)-3-Hydroxyoctanoyl-[acyl-carrier protein] -> H2O + trans-Oct-2-enoyl-[acyl-carrier protein]  (cytosol)

107. enoyl-[acyl-carrier-protein] reductase (NADH) (n-C8:0) (EAR80x), EC 1.3.1.9
   H+ + NADH + trans-Oct-2-enoyl-[acyl-carrier protein] -> NAD+ + Octanoyl-ACP (n-C8:0ACP)  (cytosol)
   Genes: ECP03052605_RS07360

108. 3-oxoacyl-[acyl-carrier-protein] synthase (n-C10:0) (3OAS100), EC 2.3.1.41
   H+ + Malonyl-[acyl-carrier protein] + Octanoyl-ACP (n-C8:0ACP) -> 3-Oxodecanoyl-[acyl-carrier protein] + acyl carrier protein + CO2  (cytosol)
   Genes: (ECP03052605_RS06365 and ECP03052605_RS06385) or ECP03052605_RS12780

109. 3-oxoacyl-[acyl-carrier-protein] reductase (n-C10:0) (3OAR100), EC 1.1.1.100
   3-Oxodecanoyl-[acyl-carrier protein] + H+ + NADPH <-> (R)-3-Hydroxydecanoyl-[acyl-carrier protein] + NADP+  (cytosol)
   Genes: ECP03052605_RS22610 or ECP03052605_RS06375

110. 3-hydroxyacyl-[acyl-carrier-protein] dehydratase (n-C10:0) (3HAD100), EC 4.2.1.59
   (R)-3-Hydroxydecanoyl-[acyl-carrier protein] -> H2O + trans-Dec-2-enoyl-[acyl-carrier protein]  (cytosol)

111. enoyl-[acyl-carrier-protein] reductase (NADH) (n-C10:0) (EAR100x), EC 1.3.1.9
   H+ + NADH + trans-Dec-2-enoyl-[acyl-carrier protein] -> Decanoyl-ACP (n-C10:0ACP) + NAD+  (cytosol)
   Genes: ECP03052605_RS07360

112. 3-oxoacyl-[acyl-carrier-protein] synthase (n-C12:0) (3OAS120), EC 2.3.1.41
   Decanoyl-ACP (n-C10:0ACP) + H+ + Malonyl-[acyl-carrier protein] -> 3-Oxododecanoyl-[acyl-carrier protein] + acyl carrier protein + CO2  (cytosol)
   Genes: (ECP03052605_RS06385 and ECP03052605_RS06365) or ECP03052605_RS12780

113. 3-oxoacyl-[acyl-carrier-protein] reductase (n-C12:0) (3OAR120), EC 1.1.1.100
   3-Oxododecanoyl-[acyl-carrier protein] + H+ + NADPH <-> (R)-3-Hydroxydodecanoyl-[acyl-carrier protein] + NADP+  (cytosol)
   Genes: ECP03052605_RS06375 or ECP03052605_RS22610

114. 3-hydroxyacyl-[acyl-carrier-protein] dehydratase (n-C12:0) (3HAD120), EC 4.2.1.59
   (R)-3-Hydroxydodecanoyl-[acyl-carrier protein] -> H2O + trans-Dodec-2-enoyl-[acyl-carrier protein]  (cytosol)

115. enoyl-[acyl-carrier-protein] reductase (NADH) (n-C12:0) (EAR120x), EC 1.3.1.9
   H+ + NADH + trans-Dodec-2-enoyl-[acyl-carrier protein] -> Dodecanoyl-ACP (n-C12:0ACP) + NAD+  (cytosol)
   Genes: ECP03052605_RS07360

116. 3-oxoacyl-[acyl-carrier-protein] synthase (n-C14:0) (3OAS140), EC 2.3.1.41
   Dodecanoyl-ACP (n-C12:0ACP) + H+ + Malonyl-[acyl-carrier protein] -> 3-Oxotetradecanoyl-[acyl-carrier protein] + acyl carrier protein + CO2  (cytosol)
   Genes: (ECP03052605_RS06385 and ECP03052605_RS06365) or ECP03052605_RS12780

117. 3-oxoacyl-[acyl-carrier-protein] reductase (n-C14:0) (3OAR140), EC 1.1.1.100
   3-Oxotetradecanoyl-[acyl-carrier protein] + H+ + NADPH <-> (R)-3-Hydroxytetradecanoyl-[acyl-carrier protein] + NADP+  (cytosol)
   Genes: ECP03052605_RS22610 or ECP03052605_RS06375

118. 3-hydroxyacyl-[acyl-carrier-protein] dehydratase (n-C14:0) (3HAD140), EC 4.2.1.59
   (R)-3-Hydroxytetradecanoyl-[acyl-carrier protein] -> H2O + trans-Tetradec-2-enoyl-[acyl-carrier protein]  (cytosol)

119. enoyl-[acyl-carrier-protein] reductase (NADH) (n-C14:0) (EAR140x), EC 1.3.1.9
   H+ + NADH + trans-Tetradec-2-enoyl-[acyl-carrier protein] -> Myristoyl-ACP (n-C14:0ACP) + NAD+  (cytosol)
   Genes: ECP03052605_RS07360

120. 3-oxoacyl-[acyl-carrier-protein] synthase (n-C16:0) (3OAS160), EC 2.3.1.41
   H+ + Malonyl-[acyl-carrier protein] + Myristoyl-ACP (n-C14:0ACP) -> 3-Oxohexadecanoyl-[acyl-carrier protein] + acyl carrier protein + CO2  (cytosol)
   Genes: (ECP03052605_RS06385 and ECP03052605_RS06365) or ECP03052605_RS12780

121. 3-oxoacyl-[acyl-carrier-protein] reductase (n-C16:0) (3OAR160), EC 1.1.1.100
   3-Oxohexadecanoyl-[acyl-carrier protein] + H+ + NADPH <-> R-3-hydroxypalmitoyl-[acyl-carrier protein] + NADP+  (cytosol)
   Genes: ECP03052605_RS22610 or ECP03052605_RS06375

122. 3-hydroxyacyl-[acyl-carrier-protein] dehydratase (n-C16:0) (3HAD160), EC 4.2.1.59
   R-3-hydroxypalmitoyl-[acyl-carrier protein] -> H2O + trans-Hexadec-2-enoyl-[acyl-carrier protein]  (cytosol)

123. enoyl-[acyl-carrier-protein] reductase (NADH) (n-C16:0) (EAR160x), EC 1.3.1.9
   H+ + NADH + trans-Hexadec-2-enoyl-[acyl-carrier protein] -> NAD+ + Palmitoyl-ACP (n-C16:0ACP)  (cytosol)
   Genes: ECP03052605_RS07360

124. 3-oxoacyl-[acyl-carrier-protein] synthase (n-C18:0) (3OAS180), EC 2.3.1.41
   H+ + Malonyl-[acyl-carrier protein] + Palmitoyl-ACP (n-C16:0ACP) -> 3-Oxooctadecanoyl-[acyl-carrier protein] + acyl carrier protein + CO2  (cytosol)
   Genes: ECP03052605_RS06385 and ECP03052605_RS06365

125. 3-oxoacyl-[acyl-carrier-protein] reductase (n-C18:0) (3OAR180), EC 1.1.1.100
   3-Oxooctadecanoyl-[acyl-carrier protein] + H+ + NADPH <-> (R)-3-Hydroxyoctadecanoyl-[acyl-carrier protein] + NADP+  (cytosol)
   Genes: ECP03052605_RS22610 or ECP03052605_RS06375

126. 3-hydroxyacyl-[acyl-carrier-protein] dehydratase (n-C18:0) (3HAD180), EC 4.2.1.59
   (R)-3-Hydroxyoctadecanoyl-[acyl-carrier protein] -> H2O + trans-octadec-2-enoyl-[acyl-carrier protein]  (cytosol)

127. enoyl-[acyl-carrier-protein] reductase (NADH) (n-C18:0) (EAR180x), EC 1.3.1.9
   H+ + NADH + trans-octadec-2-enoyl-[acyl-carrier protein] -> NAD+ + Octadecanoyl-ACP (n-C18:0ACP)  (cytosol)
   Genes: ECP03052605_RS07360

Genes: ECP03052605_RS22610, ECP03052605_RS06375, ECP03052605_RS06365, ECP03052605_RS06385, ECP03052605_RS12780, ECP03052605_RS07360, ECP03052605_RS12875, ECP03052605_RS20645, ECP03052605_RS22600, ECP03052605_RS09870